One subsystem of target_model_Cluster32_terpene_nrps (kaist-sbml/gem), a genome-scale metabolic model of an organism or community that the file does not name: 6 reactions and 5 genes.

- L-gulono-1,4-lactone + O2 <=> L-xylo-Hexulonolactone + Hydrogen peroxide in the cytoplasm. L-gulono-1,4-lactone:oxygen 2-oxidoreductase, encoded by SVEN_RS05870.
- H+ + Monodehydroascorbate <=> L-xylo-Hexulonolactone in the cytoplasm. rxn00449, encoded by SVEN_RS05870.
- D-Glucarate + 3 H+ + Nicotinamide adenine dinucleotide - reduced <=> Nicotinamide adenine dinucleotide + 2 H2O + D-glucurono-6,3-lactone in the cytoplasm. D-Glucuronolactone:NAD+ oxidoreductase, encoded by SVEN_RS17835.
- L-ascorbate 6-phosphate + Protein <=> Monodehydroascorbate + Protein in the cytoplasm. rxn07486, encoded by SVEN_RS20130 or SVEN_RS04730.
- L-dehydroascorbate + H2O <=> 2,3-diketogulonate in the cytoplasm. L-Dehydroascorbate lactonohydrolase, encoded by SVEN_RS32900.
- L-gulono-1,4-lactone + H2O <=> L-gulonate + H+ in the cytoplasm. L-Gulono-1,4-lactone lactonohydrolase, encoded by SVEN_RS32900.

Subsystem: Ascorbate and aldarate metabolism